Lactobacillus kefiranofaciens subsp. kefirgranum DSM 10550 = JCM 8572 (Tjmoutinho/Lactobacillus): Purine metabolism
Organism: Lactobacillus kefiranofaciens subsp. kefirgranum DSM 10550 = JCM 8572
52 reactions and 59 genes.
The model file names no subsystems; reactions are grouped by the subsystem or pathway that their identifiers have in BiGG, VMH, KEGG or MetaCyc, so a group may be only a fragment of its pathway.

- H2O + ATP → ADP + Phosphate + H+ in the cytosol. ATP phosphohydrolase (protein-secreting) (EC 3.6.1.15, 3.6.1.3, 3.6.1.5), encoded by 1423828_._3_._peg_._1086 or 1423828_._3_._peg_._1087 or 1423828_._3_._peg_._1088 or 1423828_._3_._peg_._1089.
- H2O + Guanosine 3',5'-bis(diphosphate) → PPi + GDP in the cytosol. guanosine-3',5'-bis(diphosphate) 3'-diphosphohydrolase (EC 3.1.7.2), encoded by 1423828_._3_._peg_._114.
- ATP + AMP + H+ ⇌ 2 ADP in the cytosol. ATP:AMP phosphotransferase (EC 2.7.4.3), encoded by 1423828_._3_._peg_._260 or 1423828_._3_._peg_._261.
- GTP + trdrd → H2O + dGTP + trdox in the cytosol. 2'-Deoxyguanosine 5'-triphosphate:oxydized-thioredoxin 2'-oxidoreductase (EC 1.17.4.2), encoded by 1423828_._3_._peg_._2524 or 1423828_._3_._peg_._2525 or 1423828_._3_._peg_._2526.
- ATP + Deoxyguanosine ⇌ ADP + H+ + dGMP in the cytosol. ATP:deoxyguanosine 5'-phosphotransferase (EC 2.7.1.113), encoded by ((1423828_._3_._peg_._2757 or 1423828_._3_._peg_._2758 or 1423828_._3_._peg_._2759) and (1423828_._3_._peg_._2757 or 1423828_._3_._peg_._2758 or 1423828_._3_._peg_._2759)) or (1423828_._3_._peg_._2757 or 1423828_._3_._peg_._2758 or 1423828_._3_._peg_._2759).
- ATP + H+ + dGMP ⇌ ADP + dGDP in the cytosol. ATP:(d)GMP phosphotransferase (EC 2.7.4.12, 2.7.4.8), encoded by 1423828_._3_._peg_._1360 or 1423828_._3_._peg_._1360.
- H2O + Adenosine ⇌ D-Ribose + Adenine in the cytosol. Adenosine ribohydrolase (EC 3.2.2.1, 3.2.2.7, 3.2.2.8), encoded by 1423828_._3_._peg_._2539.
- H2O + Xanthosine ⇌ D-Ribose + XAN in the cytosol. Xanthosine ribohydrolase (EC 3.2.2.1, 3.2.2.8), encoded by 1423828_._3_._peg_._2539.
- H2O + Inosine ⇌ D-Ribose + HYXN in the cytosol. Inosine ribohydrolase (EC 3.2.2.1, 3.2.2.2, 3.2.2.8), encoded by 1423828_._3_._peg_._2539.
- H2O + Guanosine ⇌ D-Ribose + Guanine in the cytosol. Guanosine ribohydrolase (EC 3.2.2.1, 3.2.2.8), encoded by 1423828_._3_._peg_._2539.
- Phosphate + Guanosine ⇌ Guanine + Ribose 1-phosphate in the cytosol. guanosine:phosphate alpha-D-ribosyltransferase (EC 2.4.2.1, 2.4.2.15), encoded by 1423828_._3_._peg_._1470.
- PRPP + Guanine → PPi + H+ + GMP in the cytosol. GMP:diphosphate 5-phospho-alpha-D-ribosyltransferase (EC 2.4.2.22, 2.4.2.7, 2.4.2.8), encoded by 1423828_._3_._peg_._1019 or 1423828_._3_._peg_._837.
- NADPH + 2 H+ + GMP → NADP + NH3 + IMP in the cytosol. inosine-5'-phosphate:NADP+ oxidoreductase (aminating) (EC 1.6.6.8, 1.7.1.7), encoded by 1423828_._3_._peg_._2738.
- GTP + L-Aspartate + IMP → Phosphate + GDP + 2 H+ + Adenylosuccinate in the cytosol. IMP:L-aspartate ligase (GDP-forming) (EC 6.3.4.4), encoded by 1423828_._3_._peg_._2739.
- Adenylosuccinate ⇌ AMP + Fumarate in the cytosol. N6-(1,2-dicarboxyethyl)AMP AMP-lyase (fumarate-forming) (EC 4.3.2.2), encoded by 1423828_._3_._peg_._2740 or 1423828_._3_._peg_._2740.
- SAICAR ⇌ H+ + Fumarate + AICAR in the cytosol. 1-(5'-Phosphoribosyl)-5-amino-4-(N-succinocarboxamide)-imidazole AMP-lyase (EC 4.3.2.2), encoded by 1423828_._3_._peg_._2740 or 1423828_._3_._peg_._2740.
- 10-Formyltetrahydrofolate + AICAR ⇌ Tetrahydrofolate + FAICAR in the cytosol. 10-Formyltetrahydrofolate:5'-phosphoribosyl-5-amino-4-imidazolecarboxamide formyltransferase (EC 2.1.2.3), encoded by (1423828_._3_._peg_._2094 or 1423828_._3_._peg_._2095 or 1423828_._3_._peg_._2096) and (1423828_._3_._peg_._2094 or 1423828_._3_._peg_._2095 or 1423828_._3_._peg_._2096).
- H2O + IMP ⇌ FAICAR in the cytosol. IMP 1,2-hydrolase (decyclizing) (EC 2.1.2.3, 3.5.4.10), encoded by (1423828_._3_._peg_._2094 or 1423828_._3_._peg_._2095 or 1423828_._3_._peg_._2096) and (1423828_._3_._peg_._2094 or 1423828_._3_._peg_._2095 or 1423828_._3_._peg_._2096).
- H2O + NAD + IMP ⇌ NADH + H+ + XMP in the cytosol. IMP:NAD+ oxidoreductase (EC 1.1.1.205), encoded by 1423828_._3_._peg_._1889.
- ATP + H+ + GMP ⇌ ADP + GDP in the cytosol. ATP:GMP phosphotransferase (EC 2.7.4.8), encoded by 1423828_._3_._peg_._1360 or 1423828_._3_._peg_._1360.
- Phosphate + Deoxyguanosine ⇌ Guanine + deoxyribose-1-phosphate in the cytosol. Deoxyguanosine:orthophosphate ribosyltransferase (EC 2.4.2.1, 2.4.2.4), encoded by 1423828_._3_._peg_._1470.
- H2O + H+ + Guanine → NH3 + XAN in the cytosol. Guanine aminohydrolase (EC 3.5.4.3), encoded by 1423828_._3_._peg_._1765 or 1423828_._3_._peg_._1766.
- PRPP + XAN → PPi + H+ + XMP in the cytosol. XMP:pyrophosphate phosphoribosyltransferase (EC 2.4.2.22, 2.4.2.8), encoded by (1423828_._3_._peg_._1019 or 1423828_._3_._peg_._837) or (1423828_._3_._peg_._342 or 1423828_._3_._peg_._343).
- Phosphate + Xanthosine ⇌ XAN + Ribose 1-phosphate in the cytosol. Xanthosine:orthophosphate ribosyltransferase (EC 2.4.2.-, 2.4.2.1), encoded by 1423828_._3_._peg_._1470.
- Phosphate + Inosine ⇌ HYXN + Ribose 1-phosphate in the cytosol. inosine:phosphate alpha-D-ribosyltransferase (EC 2.4.2.1, 2.4.2.15), encoded by 1423828_._3_._peg_._1470.
- PRPP + HYXN → PPi + H+ + IMP in the cytosol. IMP:diphosphate phospho-D-ribosyltransferase (EC 2.4.2.8), encoded by 1423828_._3_._peg_._1019 or 1423828_._3_._peg_._837.
- Phosphate + Deoxyinosine ⇌ HYXN + deoxyribose-1-phosphate in the cytosol. Deoxyinosine:orthophosphate ribosyltransferase (EC 2.4.2.1, 2.4.2.4), encoded by 1423828_._3_._peg_._1470.
- Phosphate + Deoxyadenosine ⇌ Adenine + deoxyribose-1-phosphate in the cytosol. Deoxyadenosine:orthophosphate ribosyltransferase (EC 2.4.2.1), encoded by 1423828_._3_._peg_._1470.
- PRPP + Adenine → PPi + AMP + H+ in the cytosol. AMP:diphosphate phospho-D-ribosyltransferase (EC 2.4.2.7, 2.4.2.8), encoded by 1423828_._3_._peg_._3050 or 1423828_._3_._peg_._584.
- Phosphate + Adenosine ⇌ Adenine + Ribose 1-phosphate in the cytosol. Adenosine:phosphate alpha-D-ribosyltransferase (EC 2.4.2.1), encoded by 1423828_._3_._peg_._1470.
- Phosphate + Urate-3-ribonucleoside ⇌ Urate + Ribose 1-phosphate in the cytosol. urate-3-ribonucleoside:phosphate D-ribosyltransferase (EC 2.4.2.16), encoded by 1423828_._3_._peg_._1472.
- H2O + L-Glutamine + PRPP → PPi + L-Glutamate + H+ + 5-Phosphoribosylamine in the cytosol. 5-phosphoribosylamine:diphosphate phospho-alpha-D-ribosyltransferase (glutamate-amidating) (EC 2.4.2.14), encoded by 1423828_._3_._peg_._2098 or 1423828_._3_._peg_._2099 or 1423828_._3_._peg_._2100.
- ATP + Glycine + 5-Phosphoribosylamine → ADP + Phosphate + H+ + GAR in the cytosol. 5-Phospho-D-ribosylamine:glycine ligase (ADP-forming) (EC 6.3.4.13), encoded by 1423828_._3_._peg_._2092 or 1423828_._3_._peg_._2093.
- ATP + L-Aspartate + 5'-Phosphoribosyl-4-carboxy-5-aminoimidazole → ADP + Phosphate + H+ + SAICAR in the cytosol. 1-(5-Phosphoribosyl)-5-amino-4-carboxyimidazole:L-aspartate ligase (ADP-forming) (EC 6.3.2.6), encoded by (1423828_._3_._peg_._2106 or 1423828_._3_._peg_._2107) or 1423828_._3_._peg_._2097.
- H2O + ADPribose → AMP + 2 H+ + ribose-5-phosphate in the cytosol. ADPribose ribophosphohydrolase (EC 3.6.1.-, 3.6.1.13, 3.6.1.21), encoded by 1423828_._3_._peg_._914.
- ATP + Deoxyadenosine ⇌ ADP + H+ + dAMP in the cytosol. ATP:deoxyadenosine 5'-phosphotransferase (EC 2.7.1.76), encoded by (1423828_._3_._peg_._2757 or 1423828_._3_._peg_._2758 or 1423828_._3_._peg_._2759) and (1423828_._3_._peg_._2757 or 1423828_._3_._peg_._2758 or 1423828_._3_._peg_._2759).
- ATP + H+ + dAMP ⇌ ADP + dADP in the cytosol. ATP:dAMP phosphotransferase (EC 2.7.4.11, 2.7.4.3), encoded by 1423828_._3_._peg_._260 or 1423828_._3_._peg_._261.
- ADP + trdrd → H2O + dADP + trdox in the cytosol. 2'-Deoxyadenosine 5'-diphosphate:oxidized-thioredoxin 2'-oxidoreductase (EC 1.17.4.1), encoded by 1423828_._3_._peg_._2838 and 1423828_._3_._peg_._2839.
- ATP + GTP ⇌ AMP + 2 H+ + Guanosine 5'-triphosphate,3'-diphosphate in the cytosol. ATP:GTP 3'-diphosphotransferase (EC 2.7.6.5), encoded by 1423828_._3_._peg_._114 or (1423828_._3_._peg_._1621 or 1423828_._3_._peg_._2483).
- ATP → PPi + H+ + cAMP in the cytosol. ATP diphosphate-lyase (cyclizing; 3',5'-cyclic-AMP-forming) (EC 4.6.1.1), encoded by 1423828_._3_._peg_._1623 or 1423828_._3_._peg_._1623.
- H2O + 2',3'-Cyclic AMP → H+ + 3'-AMP in the cytosol. 2',3'-Cyclic AMP 3'-nucleotidohydrolase (EC 3.1.4.16), encoded by 1423828_._3_._peg_._84 or 1423828_._3_._peg_._85.
- H2O + 2',3'-Cyclic GMP → H+ + Gp in the cytosol. 2',3'-Cyclic GMP 3'-nucleotidohydrolase (EC 3.1.4.16), encoded by 1423828_._3_._peg_._84 or 1423828_._3_._peg_._85.
- H2O + ATP + L-Glutamine + N-Formyl-GAR → ADP + Phosphate + L-Glutamate + H+ + 5'-Phosphoribosylformylglycinamidine in the cytosol. 5'-Phosphoribosylformylglycinamide:L-glutamine amido-ligase (ADP-forming) (EC 6.3.5.3), encoded by (1423828_._3_._peg_._2101 or 1423828_._3_._peg_._2102 or 1423828_._3_._peg_._2103) and 1423828_._3_._peg_._2104 and 1423828_._3_._peg_._2105.
- ATP + 5'-Phosphoribosylformylglycinamidine ⇌ ADP + Phosphate + H+ + AIR in the cytosol. 2-(Formamido)-N1-(5-phosphoribosyl)acetamidine cyclo-ligase (ADP-forming) (EC 6.3.3.1), encoded by 1423828_._3_._peg_._2097 or 1423828_._3_._peg_._2097.
- ATP + Adenosine ⇌ ADP + AMP + H+ in the cytosol. ATP:adenosine 5'-phosphotransferase (EC 2.7.1.20, 2.7.1.74), encoded by 1423828_._3_._peg_._1780.
- GDP + trdrd → H2O + dGDP + trdox in the cytosol. 2'-Deoxyguanosine 5'-diphosphate:oxidized-thioredoxin 2'-oxidoreductase (EC 1.17.4.1), encoded by 1423828_._3_._peg_._2838 and 1423828_._3_._peg_._2839.
- ATP + CO2 + NH3 ⇌ ADP + 2 H+ + Carbamoylphosphate in the cytosol. ATP:carbamate phosphotransferase (EC 2.7.2.2), encoded by 1423828_._3_._peg_._605 or 1423828_._3_._peg_._606.
- H2O + 5-Hydroxyisourate → H+ + 5-Hydroxy-2-oxo-4-ureido-2,5-dihydro-1H-imidazole-5-carboxylate in the cytosol. 5-Hydroxyisourate amidohydrolase (EC 3.5.2.17), encoded by 1423828_._3_._peg_._2373 or 1423828_._3_._peg_._2374 or 1423828_._3_._peg_._2375.
- 5-Hydroxy-2-oxo-4-ureido-2,5-dihydro-1H-imidazole-5-carboxylate → CO2 + (R)-Allantoin in the cytosol. rxn04457, no gene assigned.
- H2O + H+ + Deoxyadenosine → NH3 + Deoxyinosine in the cytosol. Deoxyadenosine aminohydrolase (EC 3.5.4.4), encoded by 1423828_._3_._peg_._1765 or 1423828_._3_._peg_._1766.
- H2O + H+ + Adenosine → NH3 + Inosine in the cytosol. Adenosine aminohydrolase (EC 3.5.4.4), encoded by 1423828_._3_._peg_._1765 or 1423828_._3_._peg_._1766.
- ATP + trdrd → H2O + dATP + trdox in the cytosol. 2'-Deoxyadenosine 5'-triphosphate:oxydized-thioredoxin 2'-oxidoreductase (EC 1.17.4.2), encoded by 1423828_._3_._peg_._2524 or 1423828_._3_._peg_._2525 or 1423828_._3_._peg_._2526.